Benzoate degradation - Haloplanus rubicundus CBA1113
KEGG pathway haj00362
Organism: Haloplanus rubicundus CBA1113 (Prokaryotes > Archaea > Methanobacteriota > Haloplanus)
Derived from the reference map by orthology, which does not show that the pathway is active here.
Class: Metabolism > Xenobiotics biodegradation and metabolism

Reactions
Catechol => 2-Hydroxymuconate semialdehyde. Catechol + Oxygen <=> 2-Hydroxymuconate semialdehyde (R00816, EC 1.13.11.2). Catalysed by catechol 2,3-dioxygenase: DU500_16200.
2-Hydroxy-2,4-pentadienoate => 4-Hydroxy-2-oxopentanoate. 2-Hydroxy-2,4-pentadienoate + H2O <=> 4-Hydroxy-2-oxopentanoate (R02601, EC 4.2.1.80). Catalysed by 2-keto-4-pentenoate hydratase: DU500_16265.
Glutaryl-CoA => Crotonoyl-CoA. Glutaryl-CoA + Electron-transferring flavoprotein <=> Crotonoyl-CoA + Reduced electron-transferring flavoprotein + CO2 (R02488, EC 1.3.8.6). Catalysed by glutaryl-CoA dehydrogenase: DU500_02120.
(S)-3-Hydroxybutanoyl-CoA => Acetoacetyl-CoA. (S)-3-Hydroxybutanoyl-CoA + NADP+ <=> Acetoacetyl-CoA + NADPH + H+ (R01976, EC 1.1.1.157). Catalysed by 3-hydroxybutyryl-CoA dehydrogenase: DU500_02340, DU500_06960, DU500_12960.
Acetoacetyl-CoA => Acetyl-CoA. 2 Acetyl-CoA <=> CoA + Acetoacetyl-CoA (R00238, EC 2.3.1.9). Catalysed by acetyl-CoA C-acetyltransferase: DU500_01275, DU500_08005, DU500_09415, DU500_10415.
3-Sulfocatechol => 2-Hydroxymuconate. 3-Sulfocatechol + Oxygen + H2O <=> 2-Hydroxymuconate + Sulfite (R07795, EC 1.13.11.2). Catalysed by catechol 2,3-dioxygenase: DU500_16200.
